AGORA2 Escherichia coli KTE69: Squalene and cholesterol synthesis
Organism: Escherichia coli KTE69
4 reactions and 7 genes.

- (R)-5-Diphosphomevalonate + ATP → ADP + Carbon dioxide + Isopentenyl diphosphate + hydrogenphosphate in the cytosol. Diphosphomevalonate Decarboxylase, Cytosol, encoded by WP_000137652.1.
- Isopentenyl diphosphate ⇌ Dimethylallyl diphosphate in the cytosol. Isopentenyl-Diphosphate D-Isomerase (EC 5.3.3.2), encoded by A1UA_RS08280 or WP_001192796.1.
- Farnesyl diphosphate ⇌ alpha-Farnesene + Diphosphate in the cytosol. (2E,6E)-farnesyl-diphosphate diphosphate-lyase(alpha-farnesene-forming), encoded by WP_001571713.1 or A1UA_RS10830.
- ATP + (R)-mevalonate → (R)-5-phosphonatomevalonate(3-) + ADP + proton in the cytosol. Mevalonate Kinase (ATP) Cytosol, encoded by WP_001219315.1 or WP_000559085.1.

Genes: WP_000137652.1, WP_001571713.1, A1UA_RS10830, A1UA_RS08280, WP_001192796.1, WP_001219315.1, WP_000559085.1